AGORA2 Escherichia coli KTE132: Sulfur metabolism
Organism: Escherichia coli KTE132
12 reactions and 21 genes.

1. S-Alkyl-L-cysteine S-oxide alkyl-sulfenate-lyase
   S-Alkyl-L-cysteine S-oxide <-> 2-aminoacrylic acid + Alkyl sulfenate  (cytosol)
   Genes: A1YI_RS04950 or WP_001335856.1

2. thiol-containing-reductant:hydroperoxide oxidoreductase
   2 Aryl thiol + Hydroperoxide <-> Water + alcohol + Oxidized thiol-containing reductant (R-S-S-R)  (cytosol)
   Genes: WP_001068682.1

3. S-Methyl-3-phospho-1-thio-D-glycerate phosphohydrolase
   Water + S-Methyl-3-phospho-1-thio-D-glycerate <-> proton + S-Methyl-1-thio-D-glycerate + hydrogenphosphate  (cytosol)
   Genes: WP_001031729.1 or A1YI_RS03045

4. Sulfoacetaldehyde acetyltransferase, EC 2.3.3.15
   hydrogenphosphate + Sulfoacetaldehyde -> Acetyl phosphate + proton + Sulfite  (cytosol)
   Genes: A1YI_RS19925 or WP_001285929.1

5. sulfite reductase (NADPH2), EC 1.8.1.2
   5 proton + 3 Nicotinamide adenine dinucleotide phosphate - reduced + Sulfite -> 3 Water + Hydrogen sulfide + 3 Nicotinamide adenine dinucleotide phosphate  (cytosol)
   Genes: 1182716.3.3692_14.peg or 1182716.3.3693_15.peg

6. Thiosulfate thiol sulfurtransferase
   2 Reduced glutathione + thiosulfate(2-) <-> Oxidized glutathione + Hydrogen sulfide + Sulfite  (cytosol)
   Genes: WP_000577988.1
   MetaNetX MNXR84885

7. Thiosulfate Sulfurtransferase, EC 2.8.1.1
   hydrogen cyanide + thiosulfate(2-) <-> proton + Sulfite + thiocyanate  (cytosol)
   Genes: A1YI_RS02850
   MetaNetX MNXR68599

8. Sulfate adenyltransferase, EC 2.7.7.4
   ATP + GTP + Water + sulfate -> 5-adenylyl sulfate(2-) + GDP + hydrogenphosphate + Diphosphate  (cytosol)
   Genes: (A1YI_RS06630 or WP_000372108.1) and A1YI_RS06635
   MetaNetX MNXR69878

9. Taurine dioxygenase, EC 1.14.11.17
   2-Oxoglutarate + O2 + Taurine -> Aminoacetaldehyde + Carbon dioxide + proton + Sulfite + Succinate  (cytosol)
   Genes: A1YI_RS19770
   MetaNetX MNXR69939

10. FMN-dependent monooxygenase taurine
   Reduced FMN + O2 + Taurine -> Aminoacetaldehyde + FMN + Water + proton + Sulfite  (cytosol)
   Genes: WP_000056006.1 or A1YI_RS16770
   MetaNetX MNXR82821

11. AMP,sulfite:thioredoxin-disulfide oxidoreductase(adenosine-5-phosphosulfate-forming), EC 1.8.4.10
   Water + Phosphoadenosine phosphosulfate + Reduced thioredoxin -> AMP + 2 proton + hydrogenphosphate + Sulfite + Oxidized thioredoxin  (cytosol)
   Genes: A1YI_RS06580 and unknown gene
   MetaNetX MNXR81713

12. Thioredoxin reductase (EC 1.8.1.9)
   proton + Nicotinamide adenine dinucleotide phosphate - reduced + Oxidized thioredoxin <-> Nicotinamide adenine dinucleotide phosphate + Reduced thioredoxin  (cytosol)
   Genes: WP_000537418.1 or WP_001177184.1 or A1YI_RS17005
   MetaNetX MNXR84310

Genes: A1YI_RS04950, WP_001335856.1, WP_001068682.1, WP_001031729.1, A1YI_RS03045, A1YI_RS06580, A1YI_RS19925, WP_001285929.1, A1YI_RS06630, WP_000372108.1, A1YI_RS06635, 1182716.3.3692_14.peg, 1182716.3.3693_15.peg, A1YI_RS19770, WP_000056006.1, A1YI_RS16770, A1YI_RS02850, WP_000537418.1, WP_001177184.1, A1YI_RS17005, WP_000577988.1